Path2Models BMID000000140411: Fructose and mannose metabolism
Organism: Treponema azotonutricium (strain ATCC BAA-888 / DSM 13862 / ZAS-9)
24 reactions and 30 genes.
The model assigns no subsystems; reactions are grouped by the KEGG pathway of their KEGG reaction, so a group may be only a fragment of its pathway. Arrows are two-way because the pipeline did not curate directions.

1. D-fructose-1,6-bisphosphate D-glyceraldehyde-3-phosphate-lyase (glycerone-phosphate-forming), EC 4.1.2.13
   D-fructofuranose 1,6-bisphosphate(4-) <=> D-glyceraldehyde 3-phosphate + glycerone phosphate  (intracellular)
   Genes: TREAZ_0916 or MetaCyc_GHPL_1424_MONOMER or MetaCyc_GHPL_2116_MONOMER
   KEGG R01068, R01070

2. D-glyceraldehyde-3-phosphate aldose-ketose-isomerase, EC 5.3.1.1
   glycerone phosphate <=> D-glyceraldehyde 3-phosphate  (intracellular)
   Genes: TREAZ_3384 or MetaCyc_GHPL_2619_MONOMER
   KEGG R01015

3. D-Fructose 1-phosphate D-glyceraldehyde-3-phosphate-lyase, EC 4.1.2.13
   D-glyceraldehyde + glycerone phosphate <=> D-fructofuranose 1-phosphate(2-)  (intracellular)
   Genes: TREAZ_0916 or MetaCyc_GHPL_1424_MONOMER or MetaCyc_GHPL_2116_MONOMER
   KEGG R02568

4. Protein-N(pai)-phosphohistidine:sugar N(pai)-phosphotransferase, EC 2.7.1.69
   2 H(+) + Protein histidine + D-fructofuranose 1-phosphate(2-) <=> beta-D-fructofuranose + Protein N(pi)-phospho-L-histidine  (intracellular)
   Genes: TREAZ_3399
   KEGG R03232

5. Protein-N(pai)-phosphohistidine:sugar N(pai)-phosphotransferase, EC 2.7.1.69
   2 H(+) + D-mannopyranose 6-phosphate(2-) + Protein histidine <=> D-mannopyranose + Protein N(pi)-phospho-L-histidine  (intracellular)
   Genes: TREAZ_1115
   KEGG R02630

6. ATP:D-mannose 6-phosphotransferase, EC 2.7.1.1, 2.7.1.7
   H(+) + D-mannopyranose 6-phosphate(2-) + ADP <=> D-mannopyranose + ATP  (intracellular)
   Genes: TREAZ_1115 or MetaCyc_GHPL_1224_MONOMER
   KEGG R01326

7. D-Mannitol:NAD+ 2-oxidoreductase, EC 1.1.1.11, 1.1.1.67
   H(+) + NADH(2-) + beta-D-fructofuranose <=> D-mannitol + NAD(+)  (intracellular)
   Genes: TREAZ_1998
   KEGG R00868

8. D-Mannitol-1-phosphate:NAD+ 5-oxidoreductase, EC 1.1.1.140, 1.1.1.17
   H(+) + NADH(2-) + beta-D-fructofuranose 6-phosphate(2-) <=> NAD(+) + D-sorbitol-6-phosphate  (intracellular)
   Genes: TREAZ_0056 or MetaCyc_GHPL_2568_MONOMER
   KEGG R00758, R02703

9. ATP:D-fructose 6-phosphotransferase, EC 2.7.1.1, 2.7.1.4
   H(+) + ADP + beta-D-fructofuranose 6-phosphate(2-) <=> beta-D-fructofuranose + ATP  (intracellular)
   Genes: TREAZ_1115 or TREAZ_3106
   KEGG R00760, R00867

10. ATP:D-fructose 1-phosphotransferase, EC 2.7.1.3
   H(+) + ADP + D-fructofuranose 1-phosphate(2-) <=> beta-D-fructofuranose + ATP  (intracellular)
   Genes: TREAZ_3399
   KEGG R00866

11. L-Rhamnulose-1-phosphate lactaldehyde-lyase, EC 4.1.2.19
   (S)-lactaldehyde + glycerone phosphate <=> L-rhamnulose 1-phosphate(2-)  (intracellular)
   Genes: MetaCyc_GHPL_2562_MONOMER
   KEGG R02263

12. ATP:L-rhamnulose 1-phosphotransferase, EC 2.7.1.5
   H(+) + L-rhamnulose 1-phosphate(2-) + ADP <=> L-rhamnulose + ATP  (intracellular)
   Genes: TREAZ_1361 or MetaCyc_GHPL_978_MONOMER
   KEGG R03014

13. L-Rhamnose ketol-isomerase, EC 5.3.1.14
   L-rhamnulose <=> L-rhamnopyranose  (intracellular)
   Genes: TREAZ_1362 or MetaCyc_GHPL_977_MONOMER
   KEGG R02437

14. R02438
   L-rhamnofuranose <=> L-rhamnopyranose  (intracellular)
   KEGG R02438

15. L-Fuculose-1-phosphate lactaldehyde-lyase, EC 4.1.2.17
   (S)-lactaldehyde + glycerone phosphate <=> L-fuculose 1-phosphate(2-)  (intracellular)
   KEGG R02262

16. ATP:L-fuculose 1-phosphotransferase, EC 2.7.1.51
   H(+) + L-fuculose 1-phosphate(2-) + ADP <=> L-fuculose + ATP  (intracellular)
   Genes: MetaCyc_GHPL_2115_MONOMER
   KEGG R03241

17. L-fucose aldose-ketose-isomerase, EC 5.3.1.25, 5.3.1.3
   L-fuculose <=> L-fucose  (intracellular)
   Genes: TREAZ_3084 or MetaCyc_GHPL_2919_MONOMER
   KEGG R03163

18. ATP:D-fructose-6-phosphate 1-phosphotransferase, EC 2.7.1.11
   H(+) + D-fructofuranose 1,6-bisphosphate(4-) + ADP <=> ATP + beta-D-fructofuranose 6-phosphate(2-)  (intracellular)
   Genes: TREAZ_1898 or TREAZ_3452 or MetaCyc_GHPL_2551_MONOMER
   KEGG R00756, R04779

19. diphosphate:D-fructose-6-phosphate 1-phosphotransferase, EC 2.7.1.90
   H(+) + D-fructofuranose 1,6-bisphosphate(4-) + phosphate <=> diphosphate(3-) + beta-D-fructofuranose 6-phosphate(2-)  (intracellular)
   Genes: TREAZ_0775 or TREAZ_1898 or TREAZ_3452 or MetaCyc_GHPL_442_MONOMER or MetaCyc_GHPL_1564_MONOMER
   KEGG R00764, R02073

20. D-Fructose-1,6-bisphosphate 1-phosphohydrolase, EC 3.1.3.11
   H2O + D-fructofuranose 1,6-bisphosphate(4-) <=> beta-D-fructofuranose 6-phosphate(2-) + phosphate  (intracellular)
   Genes: TREAZ_1898 or TREAZ_3452 or MetaCyc_GHPL_758_MONOMER
   KEGG R00762, R04780

21. D-mannose-6-phosphate aldose-ketose-isomerase, EC 5.3.1.8
   beta-D-fructofuranose 6-phosphate(2-) <=> D-mannopyranose 6-phosphate(2-)  (intracellular)
   Genes: MetaCyc_GHPL_1417_MONOMER
   KEGG R00772, R01819

22. D-mannose 6-phosphate 1,6-phosphomutase, EC 5.4.2.8
   alpha-D-mannose 1-phosphate(2-) <=> D-mannopyranose 6-phosphate(2-)  (intracellular)
   Genes: MetaCyc_GHPL_1402_MONOMER
   KEGG R01818

23. GTP:alpha-D-mannose-1-phosphate guanylyltransferase, EC 2.7.7.13
   H(+) + GTP + alpha-D-mannose 1-phosphate(2-) <=> diphosphate(3-) + GDP-alpha-D-mannose  (intracellular)
   Genes: MetaCyc_GHPL_2854_MONOMER
   KEGG R00885

24. GDP:D-mannose-1-phosphate guanylyltransferase, EC 2.7.7.22
   H(+) + GDP-alpha-D-mannose + phosphate <=> H(+) + GDP(2-) + alpha-D-mannose 1-phosphate(2-)  (intracellular)
   Genes: MetaCyc_GHPL_2854_MONOMER
   KEGG R00883

Genes: TREAZ_0916, MetaCyc_GHPL_1424_MONOMER, MetaCyc_GHPL_2116_MONOMER, TREAZ_3384, MetaCyc_GHPL_2619_MONOMER, TREAZ_1898, TREAZ_3452, MetaCyc_GHPL_2551_MONOMER, TREAZ_3399, TREAZ_1998, TREAZ_1115, MetaCyc_GHPL_1224_MONOMER, TREAZ_3106, TREAZ_0056, MetaCyc_GHPL_2568_MONOMER, TREAZ_0775, MetaCyc_GHPL_442_MONOMER, MetaCyc_GHPL_1564_MONOMER, TREAZ_1362, MetaCyc_GHPL_977_MONOMER, TREAZ_1361, MetaCyc_GHPL_978_MONOMER, TREAZ_3084, MetaCyc_GHPL_2919_MONOMER, MetaCyc_GHPL_758_MONOMER, MetaCyc_GHPL_2854_MONOMER, MetaCyc_GHPL_1402_MONOMER, MetaCyc_GHPL_2562_MONOMER, MetaCyc_GHPL_2115_MONOMER, MetaCyc_GHPL_1417_MONOMER